Exchange and demand reactions in an organism or community that the file does not name
Subsystem of GCF_002902945.1 (allons42/eBiota), a genome-scale metabolic model of an organism or community that the file does not name. It holds 292 reactions.

Boundary reactions, extracellular space, both ways: (R)-Propane-1,2-diol; (S)-Propane-1,2-diol; D-Glucose; H2O; 2,3-diaminopropionate; H+; Bicarbonate; 2 Hydroxymethyl phenol; 3,4-Dihydroxybenzoate; 3,4-Dihydroxy-trans-cinnamate; 3,4-Dihydroxyphenylacetaldehyde; L-Leucine; 3'-AMP; 3'-cmp; 3'-GMP; 3 Hydroxyphenylacetic acid; 3-Hydroxypropanoate; 3-Methylbutanoic acid; L-alanine-D-glutamate-meso-2,6-diaminoheptanedioate; 3'-UMP; 4-Hydroxybenzaldehyde; 4-Hydroxy-benzyl alcohol; 4-Hydroxybenzoate; L-Alanine; 4-Hydroxy-L-threonine; Chloride; L-alanine-D-glutamate-meso-2,6-diaminoheptanedioate-D-alanine; 5-Dehydro-D-gluconate; L-Arabinose; 4-Aminobutanoate; Acetoacetate; Acetaldehyde; N-Acetyl-D-galactosamine 1-phosphate; N-Acetyl-D-glucosamine 1-phosphate; N-Acetyl-D-glucosamine; Acetate; Choline; N-Acetyl-D-mannosamine; N-Acetylmuramate; N-Acetylneuraminate; Phosphate; O-Acetyl-L-serine; R Acetoin; Adenosine; Inosine; Ammonium; Adenine; Agmatine; 2-Oxoglutarate; L-Malate; D-Alanyl-D-alanine; L-Asparagine; L-Cysteine; D-Alanine; L-Glutamine; Glycine; L-Serine; L-Threonine; L-Arginine; Allantoin; Cys-Gly; Maltose; Maltotriose; N-Acetyl-D-glucosamine(anhydrous)N-Acetylmuramic acid; D Arabinose; Fe3+; Arbutin; L-Lysine; Ornithine; L-Ascorbate; L-Aspartate; L-Phenylalanine; Arsenite; Arsenate; Potassium; L-Proline; Cellobiose; Methanol; Butanol; Butanesulfonate; Butanesulfonate; Butyrate (n-C4:0); Benzoate; Calcium; 1,5-Diaminopentane; Choline sulfate; N,N'-diacetylchitobiose; Citrate; Magnesium; Mn2+; Co2+; Zinc; Succinate; Formate; Cold adapted KDO(2)-lipid (A); Oxalate; CO2; Coniferol; Carbon monoxide; P-Cresol; L-Carnitine; Cytosine; Crotonobetaine; Cu2+; Cu+; Cyanate; O2; D-Cysteine; L-Glutamate; Cytidine; Diacetyl; Deoxyadenosine; Deoxyinosine; Decanoate (n-C10:0); Dodecanoate (n-C12:0); 2-Dehydro-3-deoxy-D-gluconate; Deoxyguanosine; Dihydroxyacetone; D-Lactate; Dimethyl sulfide; Dimethyl sulfoxide; Dopamine; Deoxyribose; 1-deoxy-D-xylulose; Phosphoethanolamine KDO(2)-lipid (A); D-Galacturonate; Hexadecanoate (n-C16:0); Hexadecenoate (n-C16:1); Octadecanoate (n-C18:0); Octadecenoate (n-C18:1); Tetradecanoate (n-C14:0); Ethanolamine; Ethanesulfonate; Ethanesulfonate; Ethanol; H2; Formaldehyde; Fe2+; Fe(III)dicitrate; Enterochelin; Fe-enterobactin; Ferroxamine; Ferroxamine minus Fe(3); Formamide; D-Fructose; Fructoselysine; D-Fructuronate; L-Fucose; Fumarate; D-Glucose 1-phosphate.

Boundary reactions, extracellular space, both ways: Sn-Glycero-3-phosphocholine; Sn-Glycero-3-phosphoethanolamine; Glycerophosphoglycerol; Sn-Glycero-3-phospho-1-inositol; Glycerophosphoserine; Alpha-D-Galactose 1-phosphate; D-Galactose; Beta D-Galactose; L-Galactonate; D-Galactonate; D Galactarate; D-Galactarate; Galactitol; D-Glucosamine; Reduced glutathione; D-Gluconate; D-Glucarate; D-Glucuronate 1-phosphate; D-Glucuronate; Glycerol 3-phosphate; D-Glyceraldehyde; Glycine betaine; Glycerol 2-phosphate; (R)-Glycerate; Glycolate; Glycerol; 4-Amino-4-deoxy-L-arabinose modified core oligosaccharide lipid A (G. metallireducens, variant 1); Guanosine; Oxidized glutathione; Hydrogen peroxide; Guanine; Hydrogen sulfide; 3-hydroxycinnamic acid; Protoheme; Hexanesulfonate; L-Histidine; L-Homoserine; 4-Hydroxyphenylacetate; 3-(3-hydroxy-phenyl)propionate; Hydroquinone; Hypoxanthine; Hexanoate (n-C6:0); Taurine; Isocitrate; L-Idonate; L-Isoleucine; Indole; Myo-Inositol; Isethionic acid; Isethionate; KDO(2)-lipid IV(A); Lactose; L-alanine-D-glutamate; L-alanine-L-glutamate; L-Cysteate; KDO(2)-lipid (A); L-Lactate; D-Malate; Maltoheptaose; Maltohexaose; Maltopentaose; Maltotetraose; D-Mannose; Melibiose; L-Methionine; L Methionine S oxide; L methionine R oxide; D-Mannitol; Molybdate; Undecaprenyl diphosphate; Methanesulfonate; Nitrous oxide; Nitrogen; Nicotinate; NMN; Nitrite; UMP; N Ribosylnicotinamide C11H15N2O5; Nitrate; Nitric oxide; Oxaloacetate; Undecaprenyl diphosphate galactose-rhamnose-mannose-abequose-acetyl; Octanoate (n-C8:0); Orotate; Phenylacetaldehyde; Phenylacetic acid; Phthiocerol dimycocerosate A (Mtb); Propanal; Propionate (n-C3:0); Phenylpropanoate; L-Prolinylglycine; Putrescine; P-methyltoluene; Pyridoxamine; Pyridoxine; Pyridoxal; Pyruvate; Quinate; Sulfate; Urate; L-Tryptophan; L-Tyrosine; L-Valine; Raffinose; Spermidine; Urea; D-Ribose; L-Rhamnose; Salmochelin-S4-Fe-III; Salmochelin-S4; Salicin; D-Sorbitol; Shikimate; Sulfite; Sulfur; Sucrose; Sulfoacetate; Sulfoacetate; D-tartrate; L-tartrate; Tetrathionate; Thiamin; Thymidine; Trimethylamine; Trimethylamine N-oxide; Toluene; Trehalose; Thiosulfate; Tetradecenoate (n-C14:1); Undecaprenyl phosphate; Uracil; Xanthine; Xanthosine; D-Xylose.

Boundary reactions, cytosol, leaves the system: 2-Octaprenyl-6-hydroxyphenol; P-Cresol; 4-Hydroxy-benzyl alcohol; 5'-deoxyribose; Bis-molybdopterin guanine dinucleotide; Heme O; Lipoate (protein bound); Siroheme.